One subsystem of metaCycRxns (SysBioChalmers/RAVEN), a genome-scale metabolic model of an organism or community that the file does not name: 3 reactions.

1. L-Arginine carboxy-lyase, EC 4.1.1.19
   L-Arginine + H+ ⇌ Agmatine + CO2

2. Agmatine iminohydrolase, EC 3.5.3.12
   Agmatine + H2O → NH3 + N-Carbamoylputrescine

3. N-Carbamoylputrescine amidohydrolase, EC 3.5.1.53
   N-Carbamoylputrescine + 2 H+ + H2O → NH3 + CO2 + Putrescine

Subsystem: putrescine biosynthesis II